One subsystem of blankName (bsc-life/mteapy), a genome-scale metabolic model of Homo sapiens: 105 reactions and 107 genes.

1. ATP:glycerol 3-phosphotransferase, EC 2.7.1.30
   ATP + glycerol => ADP + H+ + sn-glycerol-3-phosphate  (mitochondria)
   Genes: GK5 or GK2 or GK or GK3
   Evidence: PMID 6316940

2. acyl-CoA:sn-glycerol-3-phosphate 1-O-acyltransferase, EC 2.3.1.15
   sn-glycerol-3-phosphate + acyl-CoA pool => CoA + 1-acylglycerol-3P pool  (mitochondria)
   Genes: GPAM or GPAT3 or GPAT4 or GPAT2
   Evidence: PMID 12573444, 17170135, 17389595

3. acyl-CoA:1-acyl-sn-glycerol-3-phosphate 2-O-acyltransferase, EC 2.3.1.51
   1-acylglycerol-3P pool + acyl-CoA pool => CoA + phosphatidate-CL pool  (mitochondria)
   Genes: ABHD5 or AGPAT4 or MBOAT2 or AGPAT5 or AGPAT3 or AGPAT2 or MBOAT1 or LCLAT1 or AGPAT1
   Evidence: PMID 16620771

4. MAR00581, EC 2.7.7.41
   CTP + H+ + phosphatidate-CL pool => CDP-diacylglycerol-CL pool + PPi  (mitochondria)
   Genes: CDS2 or CDS1
   Evidence: PMID 1330695, 9115637

5. MAR00582, EC 2.7.8.5
   CDP-diacylglycerol-CL pool + sn-glycerol-3-phosphate => CMP + H+ + PGP-CL pool  (mitochondria)
   Genes: PGS1
   Evidence: PMID 10799718, 12531542, 566612

6. MAR00584, EC 3.1.3.27
   H2O + PGP-CL pool => PG-CL pool + Pi  (mitochondria)
   Evidence: PMID 10799718, 12531542, 566612

7. CDP-diacylglycerol:phosphatidylglycerol 3-phosphatidyltransferase, EC 2.7.8.-
   CDP-diacylglycerol-CL pool + PG-CL pool => CL pool + CMP + H+  (mitochondria)
   Genes: CRLS1
   Evidence: PMID 10799718, 12531542, 1550861, 566612, 7833797

8. sn-Glycerol-3-phosphate:NAD+ 2-oxidoreductase, EC 1.1.1.8
   DHAP + H+ + NADH => NAD+ + sn-glycerol-3-phosphate  (peroxisome)
   Genes: GPD1L or GPD1
   Evidence: PMID 17045662, 7772607

9. CDPglycerol phosphoglycerohydrolase
   CDP-glycerol + H2O <=> CMP + 2 H+ + sn-glycerol-3-phosphate  (cytosol)
   Genes: ADPRM

10. sn-glycerol 3-phosphate:quinone oxidoreductase, EC 1.1.5.3
   sn-glycerol-3-phosphate [cytosol] + ubiquinone [mitochondria] => DHAP [cytosol] + ubiquinol [mitochondria]
   Genes: GPD2
   Evidence: PMID 11955283, 2115809, 2923620, 3338458, 340460, 8401296, 8549872, 8579375, 9171333, 9244403, 9559543

11. sn-Glycerol-3-phosphate:NADP+ 2-oxidoreductase, EC 1.1.1.94
   DHAP + H+ + NADPH => NADP+ + sn-glycerol-3-phosphate  (cytosol)
   Genes: GPD1
   Evidence: PMID 16460752

12. sn-Glycerol-3-phosphate:(acceptor) 2-oxidoreductase, EC 1.1.5.3
   FAD + sn-glycerol-3-phosphate => DHAP + FADH2  (cytosol)
   Genes: GPD2

13. sn-Glycerol-3-phosphate:NAD+ 2-oxidoreductase, EC 1.1.1.8
   DHAP + H+ + NADH => NAD+ + sn-glycerol-3-phosphate  (cytosol)
   Genes: GPD1L or GPD1
   Evidence: PMID 17045662, 7772607

14. Phosphatidyl-CMP: Glycerophosphate Phosphatidyltransferase, EC 2.7.8.11
   sn-glycerol-3-phosphate + CDP-diacylglycerol-CL pool => CMP + H+ + PGP-CL pool  (cytosol)
   Genes: PGS1
   Evidence: PMID 10799718

15. Phosphatidylglycerol Phosphate Phosphatase (Homo Sapiens), EC 3.1.3.27
   H2O + PGP-CL pool => Pi + PG-CL pool  (cytosol)
   Genes: PTPMT1
   Evidence: PMID 10799718

16. Cardiolipin Synthase (Homo Sapiens), EC 2.3.1.21
   PG-CL pool + CDP-diacylglycerol-CL pool => CL pool + CMP + H+  (cytosol)
   Genes: CRLS1
   Evidence: PMID 10799718

17. Alkaline Phosphatase, EC 3.1.3.1
   DHAP + H2O => Pi + glycerone  (cytosol)
   Genes: ALPL or ALPP or ALPG or ALPI
   Evidence: PMID 3042787

18. acyl-CoA:1-acyl-sn-glycerol-3-phosphate 2-O-acyltransferase, EC 2.3.1.51
   1-acylglycerol-3P pool + acyl-CoA pool => CoA + phosphatidate-LD-PC pool  (cytosol)
   Genes: ABHD5 or AGPAT4 or MBOAT2 or AGPAT5 or AGPAT3 or AGPAT2 or MBOAT1 or LCLAT1 or AGPAT1
   Evidence: PMID 16620771

19. 1,2-diacyl-sn-glycerol 3-phosphate phosphohydrolase, EC 3.1.3.4
   H2O + phosphatidate-LD-PC pool => 1,2-diacylglycerol-LD-PC pool + Pi  (cytosol)
   Genes: PLPP1 or LPIN2 or PLPPR2 or PLPPR4 or PLPPR3 or LPIN3 or LPIN1 or PLPP2 or PLPP5 or PLPP3 or PLPP4
   Evidence: PMID 8403799, 9370313

20. MAR00625, EC 2.7.8.2
   1,2-diacylglycerol-LD-PC pool + CDP-choline => CMP + H+ + PC-LD pool  (cytosol)
   Genes: CHPT1 or CEPT1
   Evidence: PMID 3029085, 6295501

21. MAR00623, EC 2.7.8.29
   PC-LD pool + serine => choline + PS-LD pool  (cytosol)
   Genes: PTDSS1
   Evidence: PMID 10718344, 10600531

22. ATP:choline phosphotransferase, EC 2.7.1.32
   ATP + choline => ADP + H+ + phosphocholine  (cytosol)
   Genes: CHKB or CHKA
   Evidence: PMID 11964179, 1618328, 199433, 9370318

23. CTP:choline-phosphate cytidylyltransferase, EC 2.7.7.15
   CTP + H+ + phosphocholine => CDP-choline + PPi  (cytosol)
   Genes: PCYT1B or PCYT1A
   Evidence: PMID 10480912, 2557076, 8385107, 9593753

24. MAR00468, EC 2.7.8.2
   1,2-diacylglycerol-bile-PC pool + CDP-choline => bile-PC pool + CMP + H+  (cytosol)
   Genes: CHPT1 or CEPT1
   Evidence: PMID 3029085, 6295501

25. Phosphocholine phosphohydrolase, EC 3.1.3.75
   H2O + phosphocholine => choline + Pi  (cytosol)
   Genes: PHOSPHO1

26. Acetyl-CoA:choline O-acetyltransferase, EC 2.3.1.6
   acetyl-CoA + choline => acetylcholine + CoA  (cytosol)
   Genes: CHAT

27. Acetylcholine aectylhydrolase, EC 3.1.1.7, 3.1.1.8
   acetylcholine + H2O => acetate + choline + H+  (cytosol)
   Genes: ACHE or BCHE

28. Phsophatidyl-L-serine carboxy-lyase, EC 4.1.1.65
   H+ + PS-LD pool => CO2 + PE-LD pool  (cytosol)
   Genes: PISD

29. L-1-phosphatidylethanolamine:L-serine phosphatidyltransferase, EC 2.7.8.29
   PE-LD pool + serine => ethanolamine + PS-LD pool  (cytosol)
   Genes: PTDSS2
   Evidence: PMID 15052332

30. ethanolamine ammonia-lyase (acetaldehyde-forming), EC 4.3.1.7
   ethanolamine => acetaldehyde + H+ + NH3  (cytosol)

31. ATP:ethanolamine O-phosphotransferase, EC 2.7.1.82
   ATP + ethanolamine => ADP + ethanolamine-phosphate + H+  (cytosol)
   Genes: CHKB or CHKA or ETNK1 or ETNK2
   Evidence: PMID 216713, 9370318

32. Phosphoethanolamine phosphohydrolase, EC 3.1.3.75
   ethanolamine-phosphate + H2O => ethanolamine + Pi  (cytosol)
   Genes: PHOSPHO1
   Evidence: PMID 14983068

33. CTP:ethanolamine-phosphate cytidylyltransferase, EC 2.7.7.14
   CTP + ethanolamine-phosphate + H+ => CDP-ethanolamine + PPi  (cytosol)
   Genes: PCYT2
   Evidence: PMID 8385107

34. CDPethanolamine:1,2-diacylglycerol ethanolaminephosphotransferase, EC 2.7.8.1
   1,2-diacylglycerol-LD-PE pool + CDP-ethanolamine => CMP + H+ + PE-LD pool  (cytosol)
   Genes: CEPT1 or SELENOI
   Evidence: PMID 17132865

35. phosphatidylethanolamine phosphatidohydrolase, EC 3.1.4.4
   H2O + PE-LD pool => ethanolamine + H+ + phosphatidate-LD-PE pool  (cytosol)
   Genes: PLD1 or PLD2
   Evidence: PMID 1869526

36. 1,2-diacyl-sn-glycerol 3-phosphate phosphohydrolase, EC 3.1.3.4
   H2O + phosphatidate-LD-PE pool => 1,2-diacylglycerol-LD-PE pool + Pi  (cytosol)
   Genes: PLPP1 or LPIN2 or PLPPR2 or PLPPR4 or PLPPR3 or LPIN3 or LPIN1 or PLPP2 or PLPP5 or PLPP3 or PLPP4
   Evidence: PMID 8403799, 9370313

37. phosphatidylethanolamine 2-acylhydrolase, EC 3.1.1.4
   H2O + PE-LD pool => 1-acyl-PE pool + H+ + fatty acid pool  (cytosol)
   Genes: PLA2G10 or PLA2G3 or PLA2G4C or PLA2G4A or PLA2G2D or PLA2G12A or PLA2G5 or PLA2G2F or PLA2G4D or PLB1 or PLA2G4F or PLA2G1B or PLAAT3 or PLA2G6 or PLA2G4E or PLA2G2A or PLA2G2E or PLA2G4B

38. Acyl-CoA:1-acyl-sn-glycero-3-phosphoethanolamine O-acyltransferase, EC 2.3.1.23
   1-acyl-PE pool + acyl-CoA pool => CoA + PE-LD pool  (cytosol)
   Genes: LPCAT2 or LPCAT3 or LPCAT1 or LPCAT4

39. S-adenosyl-L-methionine:phosphatidylethanolamine N-methyltransferase, EC 2.1.1.17
   PE-LD pool + SAM => H+ + PE-NME-LD pool + SAH  (cytosol)
   Genes: PEMT

40. S-adenosyl-L-methionine:phosphatidyl-N-methylethanolamine N-methyltransferase, EC 2.1.1.17
   PE-NME-LD pool + SAM => H+ + PPE-NME2-LD pool + SAH  (cytosol)
   Genes: PEMT
   Evidence: PMID 12431977

41. S-adenosyl-L-methionine:phosphatidyl-N-dimethylethanolamine N-methyltransferase, EC 2.1.1.17
   PPE-NME2-LD pool + SAM => H+ + PC-LD pool + SAH  (cytosol)
   Genes: PEMT
   Evidence: PMID 12431977

42. phosphatidylcholine phosphatidohydrolase, EC 3.1.4.4
   H2O + PC-LD pool => choline + H+ + phosphatidate-LD-PC pool  (cytosol)
   Genes: PLD1 or PLD2 or PLD6
   Evidence: PMID 10425394, 10818442, 1869526

43. phosphatidylcholine 2-acylhydrolase, EC 3.1.1.4
   H2O + PC-LD pool => 2-lysolecithin pool + H+ + fatty acid pool  (cytosol)
   Genes: PLA2G10 or PLA2G3 or PLA2G4C or PLA2G4A or PLA2G2D or PLA2G12A or PLA2G5 or PLA2G2F or PLA2G4D or PLB1 or PLA2G4F or PLA2G1B or PLAAT3 or PLA2G6 or PLA2G4E or PLA2G2A or PLA2G2E or PLA2G4B
   Evidence: PMID 11275266, 14744027, 7356635

44. Acyl-CoA:1-acyl-sn-glycero-3-phosphocholine O-acyltransferase, EC 2.3.1.23
   2-lysolecithin pool + acyl-CoA pool => CoA + PC-LD pool  (cytosol)
   Genes: LPCAT2 or LPCAT3 or LPCAT1 or LPCAT4

45. Phosphatidylcholine:sterol O-acyltransferase, EC 2.3.1.43
   cholesterol + PC-LD pool => 2-lysolecithin pool + cholesterol-ester pool  (cytosol)
   Genes: LCAT
   Evidence: PMID 4335615, 4340992, 9829992

46. 1-Acyl-sn-glycero-3-phosphocholine acylhydrolase, EC 3.1.1.5
   2-lysolecithin pool + H2O => H+ + sn-glycerol-3-PC + fatty acid pool  (cytosol)
   Genes: LYPLA2 or PNPLA6 or PLA2G15 or PLA2G4A or LYPLA1 or PNPLA7 or PNPLA8 or PLB1 or ASPG or CLCF1

47. sn-Glycero-3-phosphocholine glycerophosphohydrolase, EC 3.1.4.2
   H2O + sn-glycerol-3-PC => choline + H+ + sn-glycerol-3-phosphate  (cytosol)
   Genes: GPCPD1

48. sn-Glycero-3-phosphocholine cholinephosphohydrolase, EC 3.1.4.38
   H2O + sn-glycerol-3-PC => glycerol + H+ + phosphocholine  (cytosol)
   Genes: ENPP6

49. ATP:glycerol 3-phosphotransferase, EC 2.7.1.30
   ATP + glycerol => ADP + H+ + sn-glycerol-3-phosphate  (cytosol)
   Genes: GK5 or GK2 or GK or GK3
   Evidence: PMID 15845384, 6316940

50. Glycerophosphocholine Phosphodiesterase, EC 3.1.4.2
   H2O + sn-glycerol-3-PC => choline + H+ + Glycerol 2-Phosphate  (cytosol)
   Genes: GPCPD1
   Evidence: PMID 182119, 3829393

51. MAR07597
   alkyl-glycerone-3-phosphate + 2 H+ + NADPH + fatty acid pool => 2-acyl-1-alkyl-sn-glycero-3-phosphate + H2O + NADP+  (cytosol)

52. 1-Acyl-sn-glycero-3-phosphoethanolamine aldehydohydrolase, EC 3.1.1.5
   1-acyl-PE pool + H2O => H+ + sn-glycerol-3-PE + fatty acid pool  (cytosol)
   Genes: LYPLA2 or PNPLA6 or PLA2G15 or PLA2G4A or LYPLA1 or PNPLA7 or PNPLA8 or PLB1 or ASPG or CLCF1

53. sn-Glycero-3-phosphoethanolamine glycerophosphohydrolase, EC 3.1.4.2
   H2O + sn-glycerol-3-PE => ethanolamine + H+ + sn-glycerol-3-phosphate  (cytosol)
   Genes: GPCPD1

54. CDPethanolamine:1,2-diacylglycerol ethanolaminephosphotransferase, EC 2.7.8.1
   1,2-diacylglycerol-LD-PS pool + CDP-ethanolamine => CMP + H+ + PE-PS-LD pool  (cytosol)
   Genes: CEPT1 or SELENOI
   Evidence: PMID 17132865

55. Phsophatidyl-L-serine carboxy-lyase, EC 4.1.1.65
   CO2 + PE-PS-LD pool => H+ + PS-LD pool  (cytosol)
   Genes: PISD
   Evidence: PMID 15052332, 6859873, 9211308

56. MAR00660, EC 3.1.4.4
   H2O + PS-LD pool => H+ + phosphatidate-LD-PS pool + serine  (cytosol)
   Genes: PLD1 or PLD2
   Evidence: PMID 11182251

57. 1,2-diacyl-sn-glycerol 3-phosphate phosphohydrolase, EC 3.1.3.4
   H2O + phosphatidate-LD-PS pool => 1,2-diacylglycerol-LD-PS pool + Pi  (cytosol)
   Genes: PLPP1 or LPIN2 or PLPPR2 or PLPPR4 or PLPPR3 or LPIN3 or LPIN1 or PLPP2 or PLPP5 or PLPP3 or PLPP4
   Evidence: PMID 8403799, 9370313

58. S-Adenosyl-L-methionine:ethanolamine-phosphate N-methyltransferase, EC 2.1.1.103
   ethanolamine-phosphate + SAM => H+ + N-methylethanolamine-phosphate + SAH  (cytosol)
   Genes: CYP27A1
   Evidence: PMID 2403362

59. S-Adenosyl-L-methionine:methylethanolamine phosphate N-methyltransferase, EC 2.1.1.103
   N-methylethanolamine-phosphate + SAM => 2 H+ + phosphodimethylethanolamine + SAH  (cytosol)
   Genes: CYP27A1
   Evidence: PMID 2403362

60. S-Adenosyl-L-methionine:phosphodimethylethanolamine N-methyltransferase, EC 2.1.1.103
   phosphodimethylethanolamine + SAM => phosphocholine + SAH  (cytosol)
   Genes: CYP27A1
   Evidence: PMID 2403362

61. acyl-CoA:1-acyl-sn-glycerol-3-phosphate 2-O-acyltransferase, EC 2.3.1.51
   1-acylglycerol-3P pool + acyl-CoA pool => CoA + phosphatidate-LD-PE pool  (cytosol)
   Genes: ABHD5 or AGPAT4 or MBOAT2 or AGPAT5 or AGPAT3 or AGPAT2 or MBOAT1 or LCLAT1 or AGPAT1
   Evidence: PMID 16620771

62. acyl-CoA:1-acyl-sn-glycerol-3-phosphate 2-O-acyltransferase, EC 2.3.1.51
   1-acylglycerol-3P pool + acyl-CoA pool => CoA + phosphatidate-LD-PS pool  (cytosol)
   Genes: ABHD5 or AGPAT4 or MBOAT2 or AGPAT5 or AGPAT3 or AGPAT2 or MBOAT1 or LCLAT1 or AGPAT1
   Evidence: PMID 16620771

63. acyl-CoA:1-acyl-sn-glycerol-3-phosphate 2-O-acyltransferase, EC 2.3.1.51
   1-acylglycerol-3P pool + acyl-CoA pool => CoA + phosphatidate-LD-PI pool  (cytosol)
   Genes: ABHD5 or AGPAT4 or MBOAT2 or AGPAT5 or AGPAT3 or AGPAT2 or MBOAT1 or LCLAT1 or AGPAT1
   Evidence: PMID 16620771

64. 1,2-diacyl-sn-glycerol 3-phosphate phosphohydrolase, EC 3.1.3.4
   H2O + phosphatidate-LD-PI pool => 1,2-diacylglycerol-LD-PI pool + Pi  (cytosol)
   Genes: PLPP1 or LPIN2 or PLPPR2 or PLPPR4 or PLPPR3 or LPIN3 or LPIN1 or PLPP2 or PLPP5 or PLPP3 or PLPP4
   Evidence: PMID 8403799, 9370313

65. Phosphatidate Cytidylyltransferase, EC 2.7.7.41
   CTP + H+ + phosphatidate-LD-PI pool => CDP-diacylglycerol-LD-PI pool + PPi  (cytosol)
   Genes: CDS2 or CDS1
   Evidence: PMID 1330695, 9370329

66. CDP-diacylglycerol:myo-inositol 3-phosphatidyltransferase, EC 2.7.8.11
   CDP-diacylglycerol-LD-PI pool + inositol => CMP + H+ + PI pool  (cytosol)
   Genes: CDIPT
   Evidence: PMID 9370331

67. acyl-CoA:1-acyl-sn-glycerol-3-phosphate 2-O-acyltransferase, EC 2.3.1.51
   1-acylglycerol-3P pool + acyl-CoA pool => CoA + phosphatidate-LD-SM pool  (cytosol)
   Genes: ABHD5 or AGPAT4 or MBOAT2 or AGPAT5 or AGPAT3 or AGPAT2 or MBOAT1 or LCLAT1 or AGPAT1
   Evidence: PMID 16620771

68. 1,2-diacyl-sn-glycerol 3-phosphate phosphohydrolase, EC 3.1.3.4
   H2O + phosphatidate-LD-SM pool => 1,2-diacylglycerol-LD-SM pool + Pi  (cytosol)
   Genes: PLPP1 or LPIN2 or PLPPR2 or PLPPR4 or PLPPR3 or LPIN3 or LPIN1 or PLPP2 or PLPP5 or PLPP3 or PLPP4
   Evidence: PMID 8403799, 9370313

69. acyl-CoA:1-acyl-sn-glycerol-3-phosphate 2-O-acyltransferase, EC 2.3.1.51
   1-acylglycerol-3P-bile-PC pool + acyl-CoA-bile-PC pool => CoA + phosphatidate-bile-PC pool  (cytosol)
   Genes: ABHD5 or AGPAT4 or MBOAT2 or AGPAT5 or AGPAT3 or AGPAT2 or MBOAT1 or LCLAT1 or AGPAT1
   Evidence: PMID 16620771

70. 1,2-diacyl-sn-glycerol 3-phosphate phosphohydrolase, EC 3.1.3.4
   H2O + phosphatidate-bile-PC pool => 1,2-diacylglycerol-bile-PC pool + Pi  (cytosol)
   Genes: PLPP1 or LPIN2 or PLPPR2 or PLPPR4 or PLPPR3 or LPIN3 or LPIN1 or PLPP2 or PLPP5 or PLPP3 or PLPP4
   Evidence: PMID 15258914, 17463059

71. CDP-diacylglycerol:myo-inositol 3-phosphatidyltransferase, EC 2.7.8.11
   CDP-diacylglycerol-LD-PI pool + inositol => CMP + H+ + PI pool  (endoplasmic reticulum)
   Genes: CDIPT
   Evidence: PMID 9370331

72. MAR07591, EC 1.1.1.2
   NADP+ + 1-acylglycerol-3P pool <=> acylglycerone-phosphate + H+ + NADPH  (cytosol)
   Genes: AKR1A1
   Evidence: PMID 7669785

73. 1-Acyl-glycerone-3-phosphate:long-chain-alcohol O-3-phospho-2-oxopropanyltransferase, EC 2.5.1.26
   acylglycerone-phosphate + Hydroxy Alkyl Chain => alkyl-glycerone-3-phosphate + H+ + fatty acid pool  (peroxisome)
   Genes: AGPS

74. plasmanylethanolamine,ferrocytochrome b5:oxygen oxidoreductase (plasmenylethanolamine-forming), EC 1.14.99.19
   1-alkyl-2-acylglycerophosphoethanolamine + H+ + NADPH + O2 => 2 H2O + NADP+ + O-1-alk-1-enyl-2-acyl-sn-glycero-3-phosphoethanolamine  (cytosol)

75. 1-Alkyl-2-acetyl-sn-glycero-3-phosphocholine acetohydrolase, EC 3.1.1.47
   2-acetyl-1-alkyl-sn-glycero-3-phosphocholine + H2O => 1-organyl-2-lyso-sn-glycero-3-phosphocholine + acetate + H+  (extracellular)
   Genes: PLA2G7

76. ATP:glycerone phosphotransferase, EC 2.7.1.29
   ATP + glycerone => ADP + DHAP + H+  (extracellular)
   Genes: TKFC

77. Acetyl-CoA:choline O-acetyltransferase, EC 2.3.1.6
   acetylcholine + CoA <=> acetyl-CoA + choline  (nucleus)
   Genes: CHAT

78. Acetylcholine aectylhydrolase, EC 3.1.1.7, 3.1.1.8
   acetylcholine + H2O => acetate + choline + H+  (extracellular)
   Genes: ACHE or BCHE

79. 1-Alkyl-2-acetyl-sn-glycero-3-phosphocholine acetohydrolase, EC 3.1.1.47
   2-acetyl-1-alkyl-sn-glycero-3-phosphocholine + H2O => 1-alkyl-2-lysoglycerol-3-phosphocholine + acetate + H+  (extracellular)
   Genes: PLA2G7

80. MAR08522
   1-radyl-2-acyl-sn-glycero-3-phosphocholine + H2O => 1-alkyl-2-lysoglycerol-3-phosphocholine + H+ + fatty acid pool  (cytosol)

81. Acetyl-CoA:1-alkyl-sn-glycero-3-phosphocholine 2-O-acetyltransferase
   1-alkyl-2-lysoglycerol-3-phosphocholine + acetyl-CoA => 2-acetyl-1-alkyl-sn-glycero-3-phosphocholine + CoA  (cytosol)
   Genes: LPCAT2 or LPCAT1 or LPCAT4

82. 1-Alkyl-2-acetyl-sn-glycero-3-phosphocholine acetohydrolase, EC 3.1.1.47
   2-acetyl-1-alkyl-sn-glycero-3-phosphocholine + H2O => 1-organyl-2-lyso-sn-glycero-3-phosphocholine + acetate + H+  (cytosol)
   Genes: PAFAH1B1 or PAFAH1B3 or PAFAH2 or ASPG or PAFAH1B2

83. Acetyl-CoA:1-alkyl-sn-glycero-3-phosphocholine 2-O-acetyltransferase, EC 2.3.1.67
   1-organyl-2-lyso-sn-glycero-3-phosphocholine + acetyl-CoA => 2-acetyl-1-alkyl-sn-glycero-3-phosphocholine + CoA  (cytosol)
   Genes: LPCAT2 or LPCAT1

84. 1-Alkyl-2-acetyl-sn-glycero-3-phosphocholine acetohydrolase, EC 3.1.1.47
   2-acetyl-1-alkyl-sn-glycero-3-phosphocholine + H2O => 1-alkyl-2-lysoglycerol-3-phosphocholine + acetate + H+  (cytosol)
   Genes: PAFAH1B1 or PAFAH1B3 or PAFAH2 or ASPG or PAFAH1B2

85. MAR03824, EC 1.14.14.1
   1-alkyl-2-lysoglycerol-3-phosphocholine + H2O => choline + H+ + 1-Alkyl-Sn-Glycerol 3-Phosphate  (cytosol)

86. MAR03382
   acetyl-CoA + 1-Alkyl-Sn-Glycerol 3-Phosphate <=> CoA + 1-Alkyl-2-Acetyl-Sn-Glycerol 3-Phosphate  (cytosol)

87. Alkylacetylglycerophosphatase, EC 3.1.3.59
   H2O + 1-Alkyl-2-Acetyl-Sn-Glycerol 3-Phosphate <=> 1-alkyl-2-acetyl-sn-glycerol + Pi  (cytosol)
   Evidence: PMID 8786821

88. phosphatidylcholine phosphatidohydrolase, EC 3.1.4.4
   H2O + PC-LD pool => choline + H+ + phosphatidate-LD-PC pool  (Golgi apparatus)
   Genes: PLD1 or PLD2

89. Phosphatidate Cytidylyltransferase, EC 2.7.7.41
   CTP + H+ + phosphatidate-LD-PI pool => PPi + CDP-diacylglycerol-LD-PI pool  (mitochondria)
   Genes: CDS2 or CDS1

90. Diacylglycerol Phosphate Kinase (Homo Sapiens), EC 2.7.1.107
   1,2-diacylglycerol-LD-TAG pool + ATP <=> ADP + H+ + phosphatidate-LD-TAG pool  (nucleus)
   Genes: DGKZ or DGKI

91. Phosphatidylethanolamine N-Methyltransferase, EC 2.1.1.17
   PE-LD pool + 3 SAM => 3 H+ + PC-LD pool + 3 SAH  (endoplasmic reticulum)
   Genes: PEMT
   Evidence: PMID 9989271

92. phosphatidylcholine phosphatidohydrolase, EC 3.1.4.4
   H2O + PC-LD pool => choline + H+ + phosphatidate-LD-PC pool  (endoplasmic reticulum)
   Genes: PLD1 or PLD2

93. Phosphatidylserine Decarboxylase, EC 4.1.1.65
   H+ + PS-LD pool => CO2 + PE-LD pool  (mitochondria)
   Genes: PISD
   Evidence: PMID 15052331, 9370338

94. Phosphatidylethanolamine N-Methyltransferase, EC 2.1.1.17
   PE-LD pool + 3 SAM => 3 H+ + 3 SAH + PC-LD pool  (mitochondria)
   Genes: PEMT
   Evidence: PMID 9989271

95. Choline Phosphatase, EC 3.1.4.4
   H2O + PC-LD pool => choline + H+ + phosphatidate-LD-PC pool  (mitochondria)
   Genes: PLD1
   Evidence: PMID 11481335, 8530346

96. Phosphatidylethanolamine N-Methyltransferase, EC 2.1.1.17
   SAM + Phosphatidyl-N-Methylethanolamine => 2 H+ + SAH + Phosphatidyl-N-Dimethylethanolamine  (mitochondria)
   Genes: PEMT
   Evidence: PMID 12431977

97. Phosphatidylethanolamine N-Methyltransferase, EC 2.1.1.17
   SAM + Phosphatidyl-N-Dimethylethanolamine => SAH + PC-LD pool  (mitochondria)
   Genes: PEMT
   Evidence: PMID 12431977

98. Phosphatidylethanolamine N-Methyltransferase, EC 2.1.1.17
   SAM + Phosphatidyl-N-Methylethanolamine => 2 H+ + SAH + Phosphatidyl-N-Dimethylethanolamine  (endoplasmic reticulum)
   Genes: PEMT
   Evidence: PMID 12431977

99. Phosphatidylethanolamine N-Methyltransferase, EC 2.1.1.17
   SAM + Phosphatidyl-N-Dimethylethanolamine => PC-LD pool + SAH  (endoplasmic reticulum)
   Genes: PEMT
   Evidence: PMID 12431977

100. Alcohol Dehydrogenase (NADP+), EC 1.1.1.2
   H+ + NADPH + 1-Acylglycerone 3-Phosphate => NADP+ + Lysophosphatidic Acid  (cytosol)
   Genes: AKR1A1
   Evidence: PMID 7669785

101. Alcohol Dehydrogenase (NADP+), EC 1.1.1.2
   alkyl-glycerone-3-phosphate + H+ + NADPH => NADP+ + 1-Alkyl-Sn-Glycerol 3-Phosphate  (cytosol)
   Genes: AKR1A1
   Evidence: PMID 3615425

102. Phospholipase D, EC 3.1.4.4
   H2O + PS-LD pool => H+ + serine + phosphatidate-LD-PS pool  (Golgi apparatus)
   Genes: PLD1
   Evidence: PMID 11182251

103. Phospholipase D, EC 3.1.4.4
   H2O + PS-LD pool => H+ + serine + phosphatidate-LD-PS pool  (endoplasmic reticulum)
   Genes: PLD1
   Evidence: PMID 11182251

104. Secretion of VLDL
   Very Low Density Lipoprotein [cytosol] => Very Low Density Lipoprotein [extracellular]
   Evidence: PMID 12624568
   Note: ISBN:9781904798323;ISBN:9781282335806

105. Secretion of Chylomicron
   Chylomicron Lipoprotein [cytosol] => Chylomicron Lipoprotein [extracellular]
   Evidence: PMID 12624568
   Note: ISBN:9781904798323;ISBN:9781282335806

Subsystem: Glycerophospholipid metabolism